Taurine and hypotaurine metabolism - Haemophilus influenzae CGSHiCZ412602
KEGG pathway hia00430
Organism: Haemophilus influenzae CGSHiCZ412602 (Prokaryotes > Bacteria > other Gammaproteobacteria > Haemophilus)
Derived from the reference map by orthology, which does not show that the pathway is active here.
Class: Metabolism > Metabolism of other amino acids

Phosphate acetyltransferase-acetate kinase pathway, acetyl-CoA => acetate (module M00579, complete in this genome)
1. Acetyl-CoA <=> Acetyl phosphate. Acetyl-CoA + Orthophosphate <=> CoA + Acetyl phosphate (R00230, EC 2.3.1.8). Catalysed by phosphate acetyltransferase: H733_1252.
2. Acetyl phosphate <=> Acetate. ATP + Acetate <=> ADP + Acetyl phosphate (R00315, EC 2.7.2.1). Catalysed by acetate kinase: H733_1251.

Modules complete in this genome
* Phosphate acetyltransferase-acetate kinase pathway, acetyl-CoA => acetate (M00579)
